# Biosynthesis of secondary metabolites - Diaphorobacter aerolatus (part 2 of 2)
KEGG pathway daer01110
Organism: Diaphorobacter aerolatus (Prokaryotes > Bacteria > Betaproteobacteria > Diaphorobacter)
Derived from the reference map by orthology, which does not show that the pathway is active here.

[Further reactions]
L-Glutamate + L-Cysteine => gamma-L-Glutamyl-L-cysteine. ATP + L-Glutamate + L-Cysteine <=> ADP + Orthophosphate + gamma-L-Glutamyl-L-cysteine (R00894, EC 6.3.2.2). Catalysed by glutamate---cysteine ligase: H9K75_04935.
L-Histidine => Hercynine. L-Histidine + 3 S-Adenosyl-L-methionine + H+ <=> Hercynine + 3 S-Adenosyl-L-homocysteine (R01169, EC 2.1.1.44). Catalysed by L-histidine Nalpha-methyltransferase: egtD (H9K75_00320).
trans,trans-Farnesyl diphosphate <=> di-trans,poly-cis-Undecaprenyl diphosphate. trans,trans-Farnesyl diphosphate + 8 Isopentenyl diphosphate <=> di-trans,poly-cis-Undecaprenyl diphosphate + 8 Diphosphate (R06447, EC 2.5.1.31). Catalysed by undecaprenyl diphosphate synthase: uppS (H9K75_21530).
trans,trans-Farnesyl diphosphate <=> all-trans-Octaprenyl diphosphate. trans,trans-Farnesyl diphosphate + 5 Isopentenyl diphosphate <=> all-trans-Octaprenyl diphosphate + 5 Diphosphate (R09248, EC 2.5.1.90). Catalysed by octaprenyl-diphosphate synthase: H9K75_18135.
S-Farnesyl protein <=> Protein C-terminal S-farnesyl-L-cysteine. S-Farnesyl protein + H2O <=> Protein C-terminal S-farnesyl-L-cysteine + Peptide (R09845, EC 3.4.24.84). Catalysed by STE24 endopeptidase: H9K75_07535.
Acyl-carrier protein + Malonyl-CoA <=> Malonyl-[acyl-carrier protein]. Malonyl-CoA + Acyl-carrier protein <=> CoA + Malonyl-[acyl-carrier protein] (R01626, EC 2.3.1.39). Catalysed by [acyl-carrier-protein] S-malonyltransferase: fabD (H9K75_17975).
Acetyl-CoA <=> Malonyl-CoA. ATP + Acetyl-CoA + HCO3- <=> ADP + Orthophosphate + Malonyl-CoA (R00742, EC 6.4.1.2). Catalysed by acetyl-CoA carboxylase carboxyl transferase subunit alpha: H9K75_03830; acetyl-CoA carboxylase carboxyl transferase subunit beta: H9K75_07190; acetyl-CoA carboxylase biotin carboxyl carrier protein: H9K75_16455; acetyl-CoA/propionyl-CoA/long-chain acyl-CoA carboxylase, biotin carboxylase, biotin carboxyl carrier protein: H9K75_09425.
Acetaldehyde <=> Acetate. Acetaldehyde + NAD+ + H2O <=> Acetate + NADH + H+ (R00710, EC 1.2.1.3). Catalysed by aldehyde dehydrogenase (NAD+): H9K75_03460.
Acetate <=> Acetyl-CoA. ATP + Acetate + CoA <=> AMP + Diphosphate + Acetyl-CoA (R00235, EC 6.2.1.1). Catalysed by acetyl-CoA synthetase: H9K75_17085.
Propanoyl-CoA + Acetyl-CoA <=> 2-Methylacetoacetyl-CoA. Propanoyl-CoA + Acetyl-CoA <=> CoA + 2-Methylacetoacetyl-CoA (R00927, EC 2.3.1.16). Catalysed by acetyl-CoA acyltransferase: H9K75_08845, H9K75_23165.
Acetaldehyde <=> Acetate. Acetaldehyde + NADP+ + H2O <=> Acetate + NADPH + H+ (R00711, EC 1.2.1.-). Catalysed by aldehyde dehydrogenase: H9K75_14445.
Malonyl-CoA <=> Dodecanoyl-[acyl-carrier protein]. Malonyl-CoA + Acetyl-CoA <=> Dodecanoyl-[acyl-carrier protein] (R11671). Catalysed by 3-oxoacyl-[acyl-carrier protein] reductase: H9K75_04365, fabG (H9K75_04460), H9K75_17765; enoyl-[acyl-carrier protein] reductase I: fabI (H9K75_03025); [acyl-carrier-protein] S-malonyltransferase: fabD.
L-Aspartate <=> Oxaloacetate. L-Aspartate + 2-Oxoglutarate <=> Oxaloacetate + L-Glutamate (R00355, EC 2.6.1.1). Catalysed by aspartate aminotransferase: H9K75_06445.
Pyruvate <=> Phosphoenolpyruvate. ATP + Pyruvate <=> ADP + Phosphoenolpyruvate (R00200, EC 2.7.1.40). Catalysed by pyruvate kinase: pyk (H9K75_15100).
Pyruvate <=> Acetyl-CoA. Pyruvate + CoA + NAD+ <=> Acetyl-CoA + CO2 + NADH + H+ (R00209, EC 1.2.1.104). Catalysed by dihydrolipoyl dehydrogenase: H9K75_00515, lpdA.
Oxaloacetate <=> Phosphoenolpyruvate. GTP + Oxaloacetate <=> GDP + Phosphoenolpyruvate + CO2 (R00431, EC 4.1.1.32). Catalysed by phosphoenolpyruvate carboxykinase (GTP): H9K75_12455.
Oxaloacetate <=> Phosphoenolpyruvate. ITP + Oxaloacetate <=> IDP + Phosphoenolpyruvate + CO2 (R00726, EC 4.1.1.32). Catalysed by phosphoenolpyruvate carboxykinase (GTP): H9K75_12455.
Sinapyl alcohol <=> Syringyl lignin (R03919, EC 1.11.1.21). Catalysed by catalase-peroxidase: katG (H9K75_21850).
(S)-4-Hydroxymandelate <=> 4-Hydroxyphenylglyoxylate. (S)-4-Hydroxymandelate + Oxygen <=> 4-Hydroxyphenylglyoxylate + Hydrogen peroxide (R06633, EC 1.1.3.46). Catalysed by 4-hydroxymandelate oxidase: H9K75_17485.
L-Tyrosine <=> 3-(4-Hydroxyphenyl)pyruvate. L-Tyrosine + 2-Oxoglutarate <=> 3-(4-Hydroxyphenyl)pyruvate + L-Glutamate (R00734, EC 2.6.1.1, 2.6.1.57, 2.6.1.9). Catalysed by aspartate aminotransferase: H9K75_06445; histidinol-phosphate aminotransferase: H9K75_07415, H9K75_20570; aromatic-amino-acid transaminase: H9K75_00575.
Coniferyl alcohol <=> Guaiacyl lignin (R02596, EC 1.11.1.21). Catalysed by catalase-peroxidase: katG.
4-Coumaryl alcohol <=> p-Hydroxyphenyl lignin (R04007, EC 1.11.1.21). Catalysed by catalase-peroxidase: katG.
Dimethylallyl diphosphate <=> tRNA containing 6-isopentenyladenosine. Dimethylallyl diphosphate + tRNA adenine <=> Diphosphate + tRNA containing 6-isopentenyladenosine (R01122, EC 2.5.1.75). Catalysed by tRNA dimethylallyltransferase: miaA (H9K75_06645).
Dimethylallyl diphosphate <=> 1-Hydroxy-2-methyl-2-butenyl 4-diphosphate. Dimethylallyl diphosphate + 2 Oxidized ferredoxin + H2O <=> 1-Hydroxy-2-methyl-2-butenyl 4-diphosphate + 2 Reduced ferredoxin + 2 H+ (R08210, EC 1.17.7.4). Catalysed by 4-hydroxy-3-methylbut-2-en-1-yl diphosphate reductase: ispH.
Isochorismate <=> Salicylate. Isochorismate <=> Salicylate + Pyruvate (R06602, EC 4.2.99.21). Catalysed by isochorismate pyruvate lyase: H9K75_10915.
2-Oxoglutarate <=> Succinyl-CoA. 2-Oxoglutarate + CoA + NAD+ <=> Succinyl-CoA + CO2 + NADH + H+ (R08549, EC 1.2.1.105). Catalysed by dihydrolipoyl dehydrogenase: H9K75_00515, lpdA; 2-oxoglutarate dehydrogenase E2 component (dihydrolipoamide succinyltransferase): odhB (H9K75_02915).
L-Glutamate <=> N-Acetyl-L-glutamate. Acetyl-CoA + L-Glutamate <=> CoA + N-Acetyl-L-glutamate (R00259, EC 2.3.1.1). Catalysed by glutamate N-acetyltransferase / amino-acid N-acetyltransferase: argJ (H9K75_07245); amino-acid N-acetyltransferase: argA (H9K75_02300).
N-Acetyl-L-glutamate <=> N-Acetyl-L-glutamate 5-phosphate. ATP + N-Acetyl-L-glutamate <=> ADP + N-Acetyl-L-glutamate 5-phosphate (R02649, EC 2.7.2.8). Catalysed by acetylglutamate kinase: argB (H9K75_08880).
Uroporphyrinogen I <=> Coproporphyrinogen I. Uroporphyrinogen I <=> Coproporphyrinogen I + 4 CO2 (R04972, EC 4.1.1.37). Catalysed by uroporphyrinogen decarboxylase: H9K75_15775.
Protoporphyrin <=> Magnesium protoporphyrin. ATP + Protoporphyrin + Magnesium cation + H2O <=> ADP + Orthophosphate + Magnesium protoporphyrin + 2 H+ (R03877, EC 6.6.1.1). Catalysed by magnesium chelatase subunit I: H9K75_12405.
Heme O <=> Heme A. Heme O + H2O + 2 Acceptor <=> Heme A + 2 Reduced acceptor (R07412, EC 1.17.99.9). Catalysed by heme a synthase: H9K75_17020.
Heme <=> Biliverdin-IX-delta. Heme + 3 Reduced acceptor + 3 Oxygen <=> Biliverdin-IX-delta + CO + Fe2+ + 3 Acceptor + 3 H2O (R11816, EC 1.14.99.58). Catalysed by heme oxygenase (biliverdin-IX-beta and delta-forming): H9K75_00125.
3-Phospho-D-glycerate <=> 3-Phospho-D-glyceroyl phosphate. ATP + 3-Phospho-D-glycerate <=> ADP + 3-Phospho-D-glyceroyl phosphate (R01512, EC 2.7.2.3). Catalysed by phosphoglycerate kinase: H9K75_14480.
3-Phospho-D-glycerate <=> 3-Phosphonooxypyruvate. 3-Phospho-D-glycerate + NAD+ <=> 3-Phosphonooxypyruvate + NADH + H+ (R01513, EC 1.1.1.95). Catalysed by D-3-phosphoglycerate dehydrogenase / 2-oxoglutarate reductase: H9K75_01000, H9K75_21340.
L-Serine <=> Pyruvate. L-Serine <=> Pyruvate + Ammonia (R00220, EC 4.3.1.17, 4.3.1.19). Catalysed by L-serine dehydratase: H9K75_12610; threonine dehydratase: ilvA (H9K75_08440), H9K75_12445, H9K75_15830.
L-Serine <=> O-Phospho-L-serine. O-Phospho-L-serine + H2O <=> L-Serine + Orthophosphate (R00582, EC 3.1.3.3). Catalysed by phosphoserine phosphatase: serB (H9K75_20670).
O-Phospho-L-serine <=> 3-Phosphonooxypyruvate. O-Phospho-L-serine + 2-Oxoglutarate <=> 3-Phosphonooxypyruvate + L-Glutamate (R04173, EC 2.6.1.52). Catalysed by phosphoserine aminotransferase: serC (H9K75_04025).
L-Cystathionine <=> L-Homocysteine. L-Cystathionine + H2O <=> L-Homocysteine + Ammonia + Pyruvate (R01286, EC 4.4.1.13). Catalysed by cysteine-S-conjugate beta-lyase: H9K75_00440, metC (H9K75_11055).
L-Homocysteine <=> L-Methionine. 5-Methyltetrahydrofolate + L-Homocysteine <=> Tetrahydrofolate + L-Methionine (R00946, EC 2.1.1.13). Catalysed by 5-methyltetrahydrofolate--homocysteine methyltransferase: H9K75_12635.
2-(2'-Methylthio)ethylmalic acid <=> 3-(2'-Methylthio)ethylmalic acid (R08620, EC 4.2.1.170). Catalysed by 3-isopropylmalate/(R)-2-methylmalate dehydratase large subunit: leuC.
2-Oxo-5-methylthiopentanoic acid <=> Homomethionine. 2-Oxo-5-methylthiopentanoic acid + L-Amino acid <=> Homomethionine + 2-Oxo acid (R08622, EC 2.6.1.-). Catalysed by branched-chain amino acid aminotransferase: H9K75_12135.
2-Phospho-D-glycerate <=> Phosphoenolpyruvate. 2-Phospho-D-glycerate <=> Phosphoenolpyruvate + H2O (R00658, EC 4.2.1.11). Catalysed by enolase 1/2/3: eno (H9K75_18775).
2-Phospho-D-glycerate <=> 3-Phospho-D-glycerate (R01518, EC 5.4.2.11). Catalysed by 2,3-bisphosphoglycerate-dependent phosphoglycerate mutase: gpmA (H9K75_17155); 2,3-bisphosphoglycerate-dependent phosphoglycerate mutase: H9K75_09315.
Ammonia <=> L-Glutamine. L-Glutamine + H2O <=> L-Glutamate + Ammonia (R00256, EC 3.5.1.38, 6.3.5.5). Catalysed by carbamoyl-phosphate synthase large subunit: carB; carbamoyl-phosphate synthase small subunit: carA; glutamin-(asparagin-)ase: H9K75_15760.
L-Proline <=> (S)-1-Pyrroline-5-carboxylate. L-Proline + NAD+ <=> (S)-1-Pyrroline-5-carboxylate + NADH + H+ (R01248, EC 1.5.1.2). Catalysed by pyrroline-5-carboxylate reductase: H9K75_10030.
L-Proline <=> (S)-1-Pyrroline-5-carboxylate. L-Proline + NADP+ <=> (S)-1-Pyrroline-5-carboxylate + NADPH + H+ (R01251, EC 1.5.1.2). Catalysed by pyrroline-5-carboxylate reductase: H9K75_10030.
ATP + Glycerol <=> ADP + sn-Glycerol 3-phosphate (R00847, EC 2.7.1.30). Catalysed by glycerol kinase: glpK (H9K75_10015).
Links D-Glyceraldehyde and D-Glycerate. D-Glyceraldehyde + NAD+ + H2O <=> D-Glycerate + NADH + H+ (R01752, EC 1.2.1.3). Catalysed by aldehyde dehydrogenase (NAD+): H9K75_03460.
CDP-diacylglycerol <=> Phosphatidylserine. CDP-diacylglycerol + L-Serine <=> CMP + Phosphatidylserine (R01800, EC 2.7.8.8). Catalysed by CDP-diacylglycerol---serine O-phosphatidyltransferase: pssA (H9K75_13180).
Phosphatidylserine <=> Phosphatidylethanolamine. Phosphatidylserine <=> Phosphatidylethanolamine + CO2 (R02055, EC 4.1.1.65). Catalysed by phosphatidylserine decarboxylase: psd (H9K75_23100).
Phosphatidate <=> CDP-diacylglycerol. CTP + Phosphatidate <=> Diphosphate + CDP-diacylglycerol (R01799, EC 2.7.7.41). Catalysed by phosphatidate cytidylyltransferase: H9K75_10090, H9K75_21535.
Phosphatidate <=> 1-Acyl-sn-glycerol 3-phosphate. Phosphatidate + CoA <=> 1-Acyl-sn-glycerol 3-phosphate + Acyl-CoA (R02241, EC 2.3.1.51). Catalysed by 1-acyl-sn-glycerol-3-phosphate acyltransferase: H9K75_09055, H9K75_16765.
1,2-Diacyl-sn-glycerol <=> Phosphatidate. ATP + 1,2-Diacyl-sn-glycerol <=> ADP + Phosphatidate (R02240, EC 2.7.1.107). Catalysed by diacylglycerol kinase (ATP): H9K75_02670.
Phosphatidylcholine <=> (9Z,12Z,15Z)-Octadecatrienoic acid. Phosphatidylcholine + H2O <=> 1-Acyl-sn-glycero-3-phosphocholine + (9Z,12Z,15Z)-Octadecatrienoic acid (R07859, EC 3.1.1.4). Catalysed by phospholipase A1/A2: H9K75_15720.
Phosphatidylcholine <=> (9Z,12Z,15Z)-Octadecatrienoic acid. Phosphatidylcholine + H2O <=> 2-Acyl-sn-glycero-3-phosphocholine + (9Z,12Z,15Z)-Octadecatrienoic acid (R07860, EC 3.1.1.32). Catalysed by phospholipase A1/A2: H9K75_15720.
ADP <=> ATP. ATP + NDP <=> ADP + Nucleoside triphosphate (R00331, EC 2.7.4.6). Catalysed by nucleoside-diphosphate kinase: ndk (H9K75_19055).
L-Glutamate 5-semialdehyde <=> L-Glutamyl 5-phosphate. L-Glutamate 5-semialdehyde + Orthophosphate + NADP+ <=> L-Glutamyl 5-phosphate + NADPH + H+ (R03313, EC 1.2.1.41). Catalysed by glutamate-5-semialdehyde dehydrogenase: H9K75_15310.
S-Adenosylmethioninamine + Putrescine <=> Spermidine. S-Adenosylmethioninamine + Putrescine <=> 5'-Methylthioadenosine + Spermidine (R01920, EC 2.5.1.16). Catalysed by spermidine synthase: speE (H9K75_07495).
L-Ornithine <=> L-Proline. L-Ornithine <=> L-Proline + Ammonia (R00671, EC 4.3.1.12). Catalysed by ornithine cyclodeaminase: H9K75_21635.
sn-Glycerol 3-phosphate <=> Glycerone phosphate. sn-Glycerol 3-phosphate + NAD+ <=> Glycerone phosphate + NADH + H+ (R00842, EC 1.1.1.94). Catalysed by glycerol-3-phosphate dehydrogenase (NAD(P)+): H9K75_17175.
sn-Glycerol 3-phosphate <=> Glycerone phosphate. sn-Glycerol 3-phosphate + NADP+ <=> Glycerone phosphate + NADPH + H+ (R00844, EC 1.1.1.94). Catalysed by glycerol-3-phosphate dehydrogenase (NAD(P)+): H9K75_17175.
sn-Glycerol 3-phosphate <=> Glycerone phosphate. sn-Glycerol 3-phosphate + FAD <=> Glycerone phosphate + FADH2 (R00848, EC 1.1.5.3). Catalysed by glycerol-3-phosphate dehydrogenase: H9K75_10005.
sn-Glycerol 3-phosphate <=> 1-Acyl-sn-glycerol 3-phosphate. Acyl phosphate + sn-Glycerol 3-phosphate <=> 1-Acyl-sn-glycerol 3-phosphate + Orthophosphate (R12241, EC 2.3.1.275). Catalysed by acyl phosphate:glycerol-3-phosphate acyltransferase: plsY (H9K75_04305).
D-Ribulose 5-phosphate <=> D-Xylulose 5-phosphate (R01529, EC 5.1.3.1). Catalysed by ribulose-phosphate 3-epimerase: rpe (H9K75_10955).
2-Polyprenyl-6-methoxy-1,4-benzoquinone <=> 2-Polyprenyl-3-methyl-6-methoxy-1,4-benzoquinone. 2-Polyprenyl-6-methoxy-1,4-benzoquinone + S-Adenosyl-L-methionine <=> 2-Polyprenyl-3-methyl-6-methoxy-1,4-benzoquinone + S-Adenosyl-L-homocysteine (R08774). Catalysed by demethylmenaquinone methyltransferase / 2-methoxy-6-polyprenyl-1,4-benzoquinol methylase: ubiE.
D-Fructose 6-phosphate <=> D-Fructose 1,6-bisphosphate. ATP + D-Fructose 6-phosphate <=> ADP + D-Fructose 1,6-bisphosphate (R00756, EC 2.7.1.11). Catalysed by ATP-dependent phosphofructokinase / diphosphate-dependent phosphofructokinase: H9K75_18070.
D-Fructose 1,6-bisphosphate <=> Glycerone phosphate + D-Glyceraldehyde 3-phosphate (R01068, EC 4.1.2.13). Catalysed by fructose-bisphosphate aldolase, class II: H9K75_15110.
D-Glyceraldehyde 3-phosphate <=> Glycerone phosphate (R01015, EC 5.3.1.1). Catalysed by triosephosphate isomerase (TIM): H9K75_18575.
D-Glyceraldehyde 3-phosphate <=> 3-Phospho-D-glyceroyl phosphate. D-Glyceraldehyde 3-phosphate + Orthophosphate + NAD+ <=> 3-Phospho-D-glyceroyl phosphate + NADH + H+ (R01061, EC 1.2.1.59). Catalysed by glyceraldehyde-3-phosphate dehydrogenase (NAD(P)+) (phosphorylating): H9K75_10745.
D-Glyceraldehyde 3-phosphate <=> 3-Phospho-D-glyceroyl phosphate. D-Glyceraldehyde 3-phosphate + Orthophosphate + NADP+ <=> 3-Phospho-D-glyceroyl phosphate + NADPH + H+ (R01063, EC 1.2.1.59). Catalysed by glyceraldehyde-3-phosphate dehydrogenase (NAD(P)+) (phosphorylating): H9K75_10745.
D-Glyceraldehyde 3-phosphate + D-Fructose 6-phosphate <=> D-Erythrose 4-phosphate + D-Xylulose 5-phosphate. D-Fructose 6-phosphate + D-Glyceraldehyde 3-phosphate <=> D-Erythrose 4-phosphate + D-Xylulose 5-phosphate (R01067, EC 2.2.1.1). Catalysed by transketolase: H9K75_05675, H9K75_05680.
D-Glyceraldehyde 3-phosphate + Sedoheptulose 7-phosphate <=> D-Xylulose 5-phosphate + D-Ribose 5-phosphate. Sedoheptulose 7-phosphate + D-Glyceraldehyde 3-phosphate <=> D-Ribose 5-phosphate + D-Xylulose 5-phosphate (R01641, EC 2.2.1.1). Catalysed by transketolase: H9K75_05675, H9K75_05680.
D-Ribose 5-phosphate <=> 5-Phospho-alpha-D-ribose 1-diphosphate. ATP + D-Ribose 5-phosphate <=> AMP + 5-Phospho-alpha-D-ribose 1-diphosphate (R01049, EC 2.7.6.1). Catalysed by ribose-phosphate pyrophosphokinase: H9K75_10720, H9K75_18400.
D-Ribose 5-phosphate <=> D-Ribulose 5-phosphate (R01056, EC 5.3.1.6). Catalysed by ribose 5-phosphate isomerase A: rpiA (H9K75_01300).
D-Fructose 6-phosphate <=> D-Fructose 1,6-bisphosphate. Diphosphate + D-Fructose 6-phosphate <=> Orthophosphate + D-Fructose 1,6-bisphosphate (R00764, EC 2.7.1.90). Catalysed by ATP-dependent phosphofructokinase / diphosphate-dependent phosphofructokinase: H9K75_18070.
2-Oxoadipate <=> Glutaryl-CoA. 2-Oxoadipate + CoA + NAD+ <=> Glutaryl-CoA + CO2 + NADH + H+ (R01933, EC 1.2.1.-). Catalysed by dihydrolipoyl dehydrogenase: H9K75_00515, lpdA; 2-oxoglutarate dehydrogenase E2 component (dihydrolipoamide succinyltransferase): odhB.
Indole <=> L-Tryptophan. L-Serine + Indole <=> L-Tryptophan + H2O (R00674, EC 4.2.1.20). Catalysed by tryptophan synthase alpha chain: H9K75_07185; tryptophan synthase beta chain: trpB.
S-Adenosyl-L-methionine <=> S-Adenosylmethioninamine. S-Adenosyl-L-methionine + H+ <=> S-Adenosylmethioninamine + CO2 (R00178, EC 4.1.1.50). Catalysed by S-adenosylmethionine decarboxylase: speD (H9K75_07490).
L-Arginine <=> Urea + L-Ornithine. L-Arginine + H2O <=> L-Ornithine + Urea (R00551, EC 3.5.3.1). Catalysed by arginase: rocF (H9K75_11870).
L-Arginine <=> Agmatine. L-Arginine <=> Agmatine + CO2 (R00566, EC 4.1.1.19). Catalysed by arginine decarboxylase: H9K75_03040.
Agmatine <=> N-Carbamoylputrescine. Agmatine + H2O <=> N-Carbamoylputrescine + Ammonia (R01416, EC 3.5.3.12). Catalysed by agmatine deiminase: H9K75_07845.
Propanoyl-CoA <=> (S)-Methylmalonyl-CoA. ATP + Propanoyl-CoA + HCO3- <=> ADP + Orthophosphate + (S)-Methylmalonyl-CoA (R01859, EC 6.4.1.3). Catalysed by acetyl-CoA/propionyl-CoA/long-chain acyl-CoA carboxylase, biotin carboxylase, biotin carboxyl carrier protein: H9K75_09425.
Prephenate <=> 3-(4-Hydroxyphenyl)pyruvate. Prephenate + NAD+ <=> 3-(4-Hydroxyphenyl)pyruvate + CO2 + NADH + H+ (R01728, EC 1.3.1.12). Catalysed by prephenate dehydrogenase: H9K75_04035.
Isocitrate <=> Oxalosuccinate. Isocitrate + NADP+ <=> Oxalosuccinate + NADPH + H+ (R01899, EC 1.1.1.42). Catalysed by isocitrate dehydrogenase: H9K75_00200, icd (H9K75_00225).
Oxalosuccinate <=> 2-Oxoglutarate. Oxalosuccinate <=> 2-Oxoglutarate + CO2 (R00268, EC 1.1.1.42). Catalysed by isocitrate dehydrogenase: H9K75_00200, icd.
(S)-Malate <=> Fumarate. (S)-Malate <=> Fumarate + H2O (R01082, EC 4.2.1.2). Catalysed by fumarate hydratase, class I: H9K75_20260; fumarate hydratase, class II: fumC (H9K75_20270).
beta-D-Glucose 6-phosphate <=> D-Glucono-1,5-lactone 6-phosphate. beta-D-Glucose 6-phosphate + NADP+ <=> D-Glucono-1,5-lactone 6-phosphate + NADPH + H+ (R02736, EC 1.1.1.363, 1.1.1.49). Catalysed by glucose-6-phosphate 1-dehydrogenase: zwf (H9K75_08380).
beta-D-Glucose 6-phosphate <=> D-Glucono-1,5-lactone 6-phosphate. beta-D-Glucose 6-phosphate + NAD+ <=> D-Glucono-1,5-lactone 6-phosphate + NADH + H+ (R10907, EC 1.1.1.363). Catalysed by glucose-6-phosphate 1-dehydrogenase: zwf.
D-Glucose 6-phosphate <=> D-Glucose. ATP + D-Glucose <=> ADP + D-Glucose 6-phosphate (R00299, EC 2.7.1.2). Catalysed by glucokinase: H9K75_09270.
D-Glucono-1,5-lactone <=> D-Gluconic acid. D-Glucono-1,5-lactone + H2O <=> D-Gluconic acid (R01519, EC 3.1.1.17). Catalysed by gluconolactonase: H9K75_21350.
Succinate <=> Succinyl-CoA. ATP + Succinate + CoA <=> ADP + Orthophosphate + Succinyl-CoA (R00405, EC 6.2.1.5). Catalysed by succinyl-CoA synthetase alpha subunit: sucD (H9K75_14530).
Succinate <=> Fumarate. Quinone + Succinate <=> Hydroquinone + Fumarate (R02164, EC 1.3.5.1). Catalysed by succinate dehydrogenase flavoprotein subunit: H9K75_05135; succinate dehydrogenase iron-sulfur subunit: H9K75_05140; succinate dehydrogenase cytochrome b subunit: sdhC (H9K75_05125); succinate dehydrogenase membrane anchor subunit: sdhD (H9K75_05130).
Succinate <=> Succinyl-CoA. Succinyl-CoA + Acetate <=> Acetyl-CoA + Succinate (R10343, EC 2.8.3.18). Catalysed by succinyl-CoA:acetate CoA-transferase: H9K75_13120.
L-Threonine <=> 2-Oxobutanoate. L-Threonine <=> 2-Oxobutanoate + Ammonia (R00996, EC 4.3.1.19). Catalysed by threonine dehydratase: ilvA, H9K75_12445, H9K75_15830.
Penicillin <=> Penicilloic acid. Penicillin + H2O <=> Penicilloic acid (R06363, EC 3.5.2.6). Catalysed by beta-lactamase class A: bla (H9K75_17565).
Aminofructose 6-phosphate <=> Iminoerythrose 4-phosphate. Aminofructose 6-phosphate + D-Ribose 5-phosphate <=> Iminoerythrose 4-phosphate + Sedoheptulose 7-phosphate (R06590, EC 2.2.1.1). Catalysed by transketolase: H9K75_05675, H9K75_05680.
AMP <=> ADP. ATP + AMP <=> 2 ADP (R00127, EC 2.7.4.3). Catalysed by adenylate kinase: adk (H9K75_00145), H9K75_21230.
IMP <=> 1-(5'-Phosphoribosyl)-5-formamido-4-imidazolecarboxamide. IMP + H2O <=> 1-(5'-Phosphoribosyl)-5-formamido-4-imidazolecarboxamide (R01127, EC 3.5.4.10). Catalysed by phosphoribosylaminoimidazolecarboxamide formyltransferase / IMP cyclohydrolase: purH (H9K75_16670).
IMP <=> Xanthosine 5'-phosphate. IMP + NAD+ + H2O <=> Xanthosine 5'-phosphate + NADH + H+ (R01130, EC 1.1.1.205). Catalysed by IMP dehydrogenase: guaB (H9K75_22080).
Xanthosine 5'-phosphate <=> Xanthosine. Xanthosine 5'-phosphate + H2O <=> Xanthosine + Orthophosphate (R02719, EC 3.1.3.5). Catalysed by 5'-nucleotidase: H9K75_08525; 5'/3'-nucleotidase: surE (H9K75_19025).
Xanthosine <=> Xanthine. Xanthosine + Orthophosphate <=> Xanthine + alpha-D-Ribose 1-phosphate (R02297, EC 2.4.2.1). Catalysed by purine/pyrimidine-nucleoside phosphorylase: H9K75_04265.
L-Asparagine <=> L-Aspartate. L-Asparagine + H2O <=> L-Aspartate + Ammonia (R00485, EC 3.5.1.1, 3.5.1.38). Catalysed by L-asparaginase: H9K75_00140; glutamin-(asparagin-)ase: H9K75_15760.
Sulfate <=> Adenylyl sulfate. ATP + Sulfate <=> Diphosphate + Adenylyl sulfate (R00529, EC 2.7.7.4). Catalysed by sulfate adenylyltransferase subunit 1: H9K75_02505; sulfate adenylyltransferase subunit 2: cysD (H9K75_02500).
Ethanol <=> Acetaldehyde. Ethanol + NAD+ <=> Acetaldehyde + NADH + H+ (R00754, EC 1.1.1.1). Catalysed by S-(hydroxymethyl)glutathione dehydrogenase / alcohol dehydrogenase: H9K75_05155; alcohol dehydrogenase, propanol-preferring: adhP (H9K75_21195).
L-Leucine <=> 4-Methyl-2-oxopentanoate. L-Leucine + 2-Oxoglutarate <=> 4-Methyl-2-oxopentanoate + L-Glutamate (R01090, EC 2.6.1.42). Catalysed by branched-chain amino acid aminotransferase: H9K75_12135.
Butanoyl-CoA <=> Crotonoyl-CoA. Butanoyl-CoA + FAD <=> FADH2 + Crotonoyl-CoA (R01175, EC 1.3.8.7). Catalysed by acyl-CoA dehydrogenase: H9K75_09500, H9K75_11355, H9K75_11985, H9K75_13170, H9K75_13285, H9K75_15525.
beta-D-Glucose <=> beta-D-Glucose 6-phosphate. ATP + beta-D-Glucose <=> ADP + beta-D-Glucose 6-phosphate (R01600, EC 2.7.1.2). Catalysed by glucokinase: H9K75_09270.
Apo-[acyl-carrier protein] <=> Acyl-carrier protein. CoA + Apo-[acyl-carrier protein] <=> Adenosine 3',5'-bisphosphate + Acyl-carrier protein (R01625, EC 2.7.8.7). Catalysed by holo-[acyl-carrier protein] synthase: H9K75_18055.
alpha-D-Glucose <=> alpha-D-Glucose 6-phosphate. ATP + alpha-D-Glucose <=> ADP + alpha-D-Glucose 6-phosphate (R01786, EC 2.7.1.2). Catalysed by glucokinase: H9K75_09270.
(S)-3-Hydroxybutanoyl-CoA <=> Acetoacetyl-CoA. (S)-3-Hydroxybutanoyl-CoA + NAD+ <=> Acetoacetyl-CoA + NADH + H+ (R01975, EC 1.1.1.35). Catalysed by 3-hydroxyacyl-CoA dehydrogenase / enoyl-CoA hydratase / 3-hydroxybutyryl-CoA epimerase: H9K75_21905.
N-Acetylornithine <=> N-Acetyl-L-glutamate 5-semialdehyde. N-Acetylornithine + 2-Oxoglutarate <=> N-Acetyl-L-glutamate 5-semialdehyde + L-Glutamate (R02283, EC 2.6.1.11). Catalysed by acetylornithine/N-succinyldiaminopimelate aminotransferase: H9K75_06430.
(S)-3-Hydroxybutanoyl-CoA <=> Crotonoyl-CoA. (S)-3-Hydroxybutanoyl-CoA <=> Crotonoyl-CoA + H2O (R03026, EC 4.2.1.150, 4.2.1.17). Catalysed by enoyl-CoA hydratase: H9K75_16565; short-chain-enoyl-CoA hydratase: H9K75_06915, H9K75_17750; 3-hydroxyacyl-CoA dehydrogenase / enoyl-CoA hydratase / 3-hydroxybutyryl-CoA epimerase: H9K75_21905.
(S)-2-Methylbutanoyl-CoA <=> 2-Methylbut-2-enoyl-CoA. (S)-2-Methylbutanoyl-CoA + Acceptor <=> 2-Methylbut-2-enoyl-CoA + Reduced acceptor (R03172, EC 1.3.8.7). Catalysed by acyl-CoA dehydrogenase: H9K75_09500, H9K75_11355, H9K75_11985, H9K75_13170, H9K75_13285, H9K75_15525.
5'-Phosphoribosylglycinamide <=> 5'-Phosphoribosyl-N-formylglycinamide. 10-Formyltetrahydrofolate + 5'-Phosphoribosylglycinamide <=> Tetrahydrofolate + 5'-Phosphoribosyl-N-formylglycinamide (R04325, EC 2.1.2.2). Catalysed by phosphoribosylglycinamide formyltransferase 1: H9K75_07685.
2-(Formamido)-N1-(5'-phosphoribosyl)acetamidine <=> Aminoimidazole ribotide. ATP + 2-(Formamido)-N1-(5'-phosphoribosyl)acetamidine <=> ADP + Orthophosphate + Aminoimidazole ribotide (R04208, EC 6.3.3.1). Catalysed by phosphoribosylformylglycinamidine cyclo-ligase: purM (H9K75_06350).
Aminoimidazole ribotide <=> 5-Carboxyamino-1-(5-phospho-D-ribosyl)imidazole. ATP + Aminoimidazole ribotide + HCO3- <=> ADP + Orthophosphate + 5-Carboxyamino-1-(5-phospho-D-ribosyl)imidazole (R07404, EC 6.3.4.18). Catalysed by 5-(carboxyamino)imidazole ribonucleotide synthase: H9K75_15200.
5-Carboxyamino-1-(5-phospho-D-ribosyl)imidazole <=> 1-(5-Phospho-D-ribosyl)-5-amino-4-imidazolecarboxylate (R07405, EC 5.4.99.18). Catalysed by 5-(carboxyamino)imidazole ribonucleotide mutase: purE (H9K75_15205).
1-(5-Phospho-D-ribosyl)-5-amino-4-imidazolecarboxylate <=> 1-(5'-Phosphoribosyl)-5-amino-4-(N-succinocarboxamide)-imidazole. ATP + 1-(5-Phospho-D-ribosyl)-5-amino-4-imidazolecarboxylate + L-Aspartate <=> ADP + Orthophosphate + 1-(5'-Phosphoribosyl)-5-amino-4-(N-succinocarboxamide)-imidazole (R04591, EC 6.3.2.6). Catalysed by phosphoribosylaminoimidazole-succinocarboxamide synthase: H9K75_15220.
1-(5'-Phosphoribosyl)-5-amino-4-(N-succinocarboxamide)-imidazole <=> 1-(5'-Phosphoribosyl)-5-amino-4-imidazolecarboxamide. 1-(5'-Phosphoribosyl)-5-amino-4-(N-succinocarboxamide)-imidazole <=> Fumarate + 1-(5'-Phosphoribosyl)-5-amino-4-imidazolecarboxamide (R04559, EC 4.3.2.2). Catalysed by adenylosuccinate lyase: purB (H9K75_14635).
1-(5'-Phosphoribosyl)-5-amino-4-imidazolecarboxamide <=> 1-(5'-Phosphoribosyl)-5-formamido-4-imidazolecarboxamide. 10-Formyltetrahydrofolate + 1-(5'-Phosphoribosyl)-5-amino-4-imidazolecarboxamide <=> Tetrahydrofolate + 1-(5'-Phosphoribosyl)-5-formamido-4-imidazolecarboxamide (R04560, EC 2.1.2.3). Catalysed by phosphoribosylaminoimidazolecarboxamide formyltransferase / IMP cyclohydrolase: purH.
(2S,3S)-3-Hydroxy-2-methylbutanoyl-CoA <=> 2-Methylacetoacetyl-CoA. (2S,3S)-3-Hydroxy-2-methylbutanoyl-CoA + NAD+ <=> 2-Methylacetoacetyl-CoA + NADH + H+ (R04203, EC 1.1.1.35). Catalysed by 3-hydroxyacyl-CoA dehydrogenase / enoyl-CoA hydratase / 3-hydroxybutyryl-CoA epimerase: H9K75_21905.
(2S,3S)-3-Hydroxy-2-methylbutanoyl-CoA <=> 2-Methylbut-2-enoyl-CoA. (2S,3S)-3-Hydroxy-2-methylbutanoyl-CoA <=> 2-Methylbut-2-enoyl-CoA + H2O (R04204, EC 4.2.1.17). Catalysed by enoyl-CoA hydratase: H9K75_16565; 3-hydroxyacyl-CoA dehydrogenase / enoyl-CoA hydratase / 3-hydroxybutyryl-CoA epimerase: H9K75_21905.
2-Octaprenyl-6-methoxy-1,4-benzoquinone <=> 2-Octaprenyl-3-methyl-6-methoxy-1,4-benzoquinone. 2-Octaprenyl-6-methoxy-1,4-benzoquinone + S-Adenosyl-L-methionine <=> 2-Octaprenyl-3-methyl-6-methoxy-1,4-benzoquinone + S-Adenosyl-L-homocysteine (R04990). Catalysed by demethylmenaquinone methyltransferase / 2-methoxy-6-polyprenyl-1,4-benzoquinol methylase: ubiE.
Very-long-chain acyl-CoA <=> Very-long-chain alpha-carboxyacyl-CoA. ATP + Very-long-chain acyl-CoA + HCO3- <=> ADP + Orthophosphate + Very-long-chain alpha-carboxyacyl-CoA (R13256, EC 6.4.1.-). Catalysed by acetyl-CoA/propionyl-CoA/long-chain acyl-CoA carboxylase, biotin carboxylase, biotin carboxyl carrier protein: H9K75_09425.
Dihydro-heme d1 <=> Heme d1. Dihydro-heme d1 + Acceptor <=> Heme d1 + Reduced acceptor (R12698). Catalysed by dihydro-heme d1 dehydrogenase: H9K75_00865.
UDP-glucose <=> D-Glucose 1-phosphate. UTP + D-Glucose 1-phosphate <=> Diphosphate + UDP-glucose (R00289, EC 2.7.7.9). Catalysed by UTP--glucose-1-phosphate uridylyltransferase: galU (H9K75_05855).
UDP-glucose <=> alpha,alpha'-Trehalose 6-phosphate. UDP-glucose + alpha-D-Glucose 6-phosphate <=> UDP + alpha,alpha'-Trehalose 6-phosphate (R02737, EC 2.4.1.15). Catalysed by trehalose 6-phosphate synthase: otsA (H9K75_09265).
alpha,alpha'-Trehalose 6-phosphate <=> alpha,alpha-Trehalose. alpha,alpha'-Trehalose 6-phosphate + H2O <=> alpha,alpha-Trehalose + Orthophosphate (R02778, EC 3.1.3.12). Catalysed by trehalose 6-phosphate phosphatase: otsB (H9K75_09255).
Prephytoene diphosphate <=> all-trans-Phytoene + Diphosphate (R07270, EC 2.5.1.32). Catalysed by 15-cis-phytoene synthase: hpnD.
Enzyme N6-(dihydrolipoyl)lysine + NAD+ <=> Enzyme N6-(lipoyl)lysine + NADH + H+ (R07618, EC 1.8.1.4). Catalysed by dihydrolipoyl dehydrogenase: H9K75_00515, lpdA.

[Other genes on the map]
plsX (H9K75_17965): phosphate acyltransferase PlsX [K03621; EC 2.3.1.274]
H9K75_19490: lysine N(6)-hydroxylase/L-ornithine N(5)-oxygenase family protein [K10531; EC 1.14.13.195, 1.14.13.196]

[Modules complete in this genome]
Valine/isoleucine biosynthesis, pyruvate => valine / 2-oxobutanoate => isoleucine (M00019)
Cysteine biosynthesis, serine => cysteine (M00021)
Phenylalanine biosynthesis, chorismate => phenylpyruvate => phenylalanine (M00024)
Threonine biosynthesis, aspartate => homoserine => threonine (M00018)
